# Lysine biosynthesis - Sphingobium sp. TA15
KEGG pathway spta00300
Organism: Sphingobium sp. TA15 (Prokaryotes > Bacteria > Alphaproteobacteria > Sphingobium)
Projected from a reference pathway through KEGG orthologs, so not all of it need apply to this organism.
Only part of this genome's gene assignments is listed here.
Class: Metabolism > Amino acid metabolism

Lysine biosynthesis, succinyl-DAP pathway, aspartate => lysine (module M00016, complete in this genome)
1) L-Aspartate => 4-Phospho-L-aspartate. Reaction R00480.
2) 4-Phospho-L-aspartate => L-Aspartate 4-semialdehyde. L-Aspartate 4-semialdehyde + Orthophosphate + NADP+ <=> 4-Phospho-L-aspartate + NADPH + H+ (R02291, EC 1.2.1.11). Catalysed by aspartate-semialdehyde dehydrogenase: asd (Sj15T_08360).
3) L-Aspartate 4-semialdehyde => (2S,4S)-4-Hydroxy-2,3,4,5-tetrahydrodipicolinate. L-Aspartate 4-semialdehyde + Pyruvate <=> (2S,4S)-4-Hydroxy-2,3,4,5-tetrahydrodipicolinate + H2O (R10147, EC 4.3.3.7). Catalysed by 4-hydroxy-tetrahydrodipicolinate synthase: dapA (Sj15T_25150).
4) (2S,4S)-4-Hydroxy-2,3,4,5-tetrahydrodipicolinate => 2,3,4,5-Tetrahydrodipicolinate. 2,3,4,5-Tetrahydrodipicolinate + NAD+ + H2O <=> (2S,4S)-4-Hydroxy-2,3,4,5-tetrahydrodipicolinate + NADH + H+ (R04198, EC 1.17.1.8). Catalysed by 4-hydroxy-tetrahydrodipicolinate reductase: dapB (Sj15T_12450). Alternatively: 2,3,4,5-Tetrahydrodipicolinate + NADP+ + H2O <=> (2S,4S)-4-Hydroxy-2,3,4,5-tetrahydrodipicolinate + NADPH + H+ (R04199, EC 1.17.1.8). Catalysed by 4-hydroxy-tetrahydrodipicolinate reductase: dapB.
5) 2,3,4,5-Tetrahydrodipicolinate => N-Succinyl-2-L-amino-6-oxoheptanedioate. Succinyl-CoA + 2,3,4,5-Tetrahydrodipicolinate + H2O <=> CoA + N-Succinyl-2-L-amino-6-oxoheptanedioate (R04365, EC 2.3.1.117). Catalysed by 2,3,4,5-tetrahydropyridine-2,6-dicarboxylate N-succinyltransferase: dapD (Sj15T_28940).
6) N-Succinyl-2-L-amino-6-oxoheptanedioate <=> N-Succinyl-LL-2,6-diaminoheptanedioate. N-Succinyl-LL-2,6-diaminoheptanedioate + 2-Oxoglutarate <=> N-Succinyl-2-L-amino-6-oxoheptanedioate + L-Glutamate (R04475, EC 2.6.1.17). Catalysed by acetylornithine/N-succinyldiaminopimelate aminotransferase: argD (Sj15T_23090).
7) N-Succinyl-LL-2,6-diaminoheptanedioate => LL-2,6-Diaminoheptanedioate. N-Succinyl-LL-2,6-diaminoheptanedioate + H2O <=> Succinate + LL-2,6-Diaminoheptanedioate (R02734, EC 3.5.1.18). Catalysed by succinyl-diaminopimelate desuccinylase: dapE (Sj15T_00110).
8) LL-2,6-Diaminoheptanedioate <=> meso-2,6-Diaminoheptanedioate (R02735, EC 5.1.1.7). Catalysed by diaminopimelate epimerase: dapF (Sj15T_20130).
9) meso-2,6-Diaminoheptanedioate => L-Lysine. Reaction R00451.

Further reactions
meso-2,6-Diaminoheptanedioate => UDP-N-acetylmuramoyl-L-alanyl-gamma-D-glutamyl-meso-2,6-diaminopimelate. ATP + UDP-N-acetylmuramoyl-L-alanyl-D-glutamate + meso-2,6-Diaminoheptanedioate <=> ADP + Orthophosphate + UDP-N-acetylmuramoyl-L-alanyl-gamma-D-glutamyl-meso-2,6-diaminopimelate (R02788, EC 6.3.2.13). Catalysed by UDP-N-acetylmuramoyl-L-alanyl-D-glutamate--2,6-diaminopimelate ligase: murE (Sj15T_20600).
UDP-N-acetylmuramoyl-L-alanyl-gamma-D-glutamyl-meso-2,6-diaminopimelate => UDP-N-acetylmuramoyl-L-alanyl-D-glutamyl-6-carboxy-L-lysyl-D-alanyl-D-alanine. ATP + UDP-N-acetylmuramoyl-L-alanyl-gamma-D-glutamyl-meso-2,6-diaminopimelate + D-Alanyl-D-alanine <=> ADP + Orthophosphate + UDP-N-acetylmuramoyl-L-alanyl-D-glutamyl-6-carboxy-L-lysyl-D-alanyl-D-alanine (R04617, EC 6.3.2.10). Catalysed by UDP-N-acetylmuramoyl-tripeptide--D-alanyl-D-alanine ligase: murF (Sj15T_20590).

Modules complete in this genome
Lysine biosynthesis, succinyl-DAP pathway, aspartate => lysine (M00016)
